# beta-Alanine metabolism - Mycobacterium intracellulare ATCC 13950
KEGG pathway mia00410
Organism: Mycobacterium intracellulare ATCC 13950 (Prokaryotes > Bacteria > Actinomycetota > Mycobacterium)
Projected from a reference pathway through KEGG orthologs, so not all of it need apply to this organism.
Class: Metabolism > Metabolism of other amino acids

Reactions
* Propanoyl-CoA <=> Propenoyl-CoA. Propanoyl-CoA + Oxygen <=> Propenoyl-CoA + Hydrogen peroxide (R12356, EC 1.3.3.6). Catalysed by acyl-CoA oxidase: OCU_20510.
* Propenoyl-CoA <=> 3-Hydroxypropionyl-CoA. 3-Hydroxypropionyl-CoA <=> Propenoyl-CoA + H2O (R03045, EC 4.2.1.17). Catalysed by enoyl-CoA hydratase: OCU_10980, OCU_17660, OCU_31480, OCU_37380; 3-hydroxyacyl-CoA dehydrogenase / enoyl-CoA hydratase / 3-hydroxybutyryl-CoA epimerase: OCU_08540.
* 3-Oxopropanoate => Acetyl-CoA. 3-Oxopropanoate + CoA + NAD+ <=> Acetyl-CoA + CO2 + NADH + H+ (R00705, EC 1.2.1.18, 1.2.1.27). Catalysed by malonate-semialdehyde dehydrogenase (acetylating) / methylmalonate-semialdehyde dehydrogenase: OCU_13490, OCU_42840.
* 3-Oxopropanoate => Acetyl-CoA. 3-Oxopropanoate + CoA + NADP+ <=> Acetyl-CoA + CO2 + NADPH + H+ (R00706, EC 1.2.1.18). Catalysed by malonate-semialdehyde dehydrogenase (acetylating) / methylmalonate-semialdehyde dehydrogenase: OCU_13490, OCU_42840.
* beta-Alanine <=> 3-Oxopropanoate. beta-Alanine + 2-Oxoglutarate <=> 3-Oxopropanoate + L-Glutamate (R00908, EC 2.6.1.19). Catalysed by 4-aminobutyrate aminotransferase / (S)-3-amino-2-methylpropionate transaminase / 5-aminovalerate transaminase: OCU_32960.
* beta-Alanine => Pantothenate. ATP + (R)-Pantoate + beta-Alanine <=> AMP + Diphosphate + Pantothenate (R02473, EC 6.3.2.1). Catalysed by pantoate--beta-alanine ligase: OCU_04670.
* L-Aspartate => beta-Alanine. L-Aspartate <=> beta-Alanine + CO2 (R00489, EC 4.1.1.11, 4.1.1.15). Catalysed by aspartate 1-decarboxylase: OCU_04680; glutamate decarboxylase: OCU_42380.
* 3-Aminopropanal => beta-Alanine. 3-Aminopropanal + NAD+ + H2O <=> beta-Alanine + NADH + H+ (R00904, EC 1.2.1.3). Catalysed by aldehyde dehydrogenase (NAD+): OCU_13910, OCU_06090, OCU_48610, OCU_50240, OCU_49670, OCU_08010, OCU_12460, OCU_33900, OCU_13130, OCU_14740, OCU_08200, OCU_19220, OCU_11780, OCU_17300.
* 4-Aminobutyraldehyde => 4-Aminobutanoate. 4-Aminobutyraldehyde + NAD+ + H2O <=> 4-Aminobutanoate + NADH + H+ (R02549, EC 1.2.1.3). Catalysed by aldehyde dehydrogenase (NAD+): OCU_13910, OCU_06090, OCU_48610, OCU_50240, OCU_49670, OCU_08010, OCU_12460, OCU_33900, OCU_13130, OCU_14740, OCU_08200, OCU_19220, OCU_11780, OCU_17300.
